KBase model GCF_000348785.1: beta-Alanine metabolism
Organism: Ilumatobacter coccineus YM16-304
5 reactions and 34 genes.
The model file names no subsystems; reactions are grouped by the subsystem or pathway that their identifiers have in BiGG, VMH, KEGG or MetaCyc, so a group may be only a fragment of its pathway.

1. 3-Oxopropanoate:NAD+ oxidoreductase (decarboxylating, CoA-acetylating) (rxn00501_c0), EC 1.2.1.18, 1.2.1.27
   NAD + CoA + 3-Oxopropanoate <-> NADH + CO2 + Acetyl-CoA  (cytosol)
   Genes: YM304_RS07040
   KEGG R00705

2. L-Alanine:3-oxopropanoate aminotransferase (rxn00656_c0), EC 2.6.1.18
   L-Alanine + 3-Oxopropanoate <-> Pyruvate + beta-Alanine  (cytosol)
   Genes: YM304_RS08430
   KEGG R00907

3. 3-aminopropanal:NAD+ oxidoreductase (rxn00653_c0), EC 1.2.1.-, 1.2.1.19, 1.2.1.3
   NADH + 2 H+ + beta-Alanine <-> H2O + NAD + 3-Aminopropanal  (cytosol)
   Genes: YM304_RS20220 and YM304_RS15850 and YM304_RS15375
   KEGG R00904

4. (R)-Pantoate:beta-alanine ligase (AMP-forming) (rxn01791_c0), EC 6.3.2.1
   ATP + beta-Alanine + Pantoate -> PPi + AMP + 2 H+ + PAN  (cytosol)
   Genes: YM304_RS12300
   KEGG R02473

5. 3-Hydroxypropionyl-CoA hydro-lyase (rxn02181_c0), EC 4.2.1.116, 4.2.1.17
   3-Hydroxypropanoyl-CoA <-> H2O + Acrylyl-CoA  (cytosol)
   Genes: YM304_RS13335 and YM304_RS18495 and YM304_RS05410 and YM304_RS15415 and YM304_RS21465 and YM304_RS19470 and YM304_RS15780 and YM304_RS19095 and YM304_RS10035 and YM304_RS12970 and YM304_RS08615 and YM304_RS00405 and YM304_RS06140 and YM304_RS13680 and YM304_RS06845 and YM304_RS16450 and YM304_RS00470 and YM304_RS08845 and YM304_RS06975 and YM304_RS05630 and YM304_RS16800 and YM304_RS19420 and YM304_RS18505 and YM304_RS12240 and YM304_RS08590 and YM304_RS04800 and YM304_RS09400 and YM304_RS08915
   KEGG R03045